One subsystem of Saccharomyces cerevisiae-M-839.6428285154557 (SandraCastilloPriego/CarveFungi), a genome-scale metabolic model of Saccharomyces cerevisiae: 9 reactions.
The model file names no subsystems; reactions are grouped by the subsystem or pathway that their identifiers have in BiGG, VMH, KEGG or MetaCyc, so a group may be only a fragment of its pathway.

1. palmitoyl-CoA hydrolase (3.1.2.2|3.1.2.22)
   H2O + palmitoyl-CoA(4-) -> coenzyme A(4-) + H+ + palmitate  (peroxisome)

2. palmitoyl-CoA hydrolase (3.1.2.2|3.1.2.22)
   (3Z)-octenoyl-CoA + H2O -> (3Z)-octenoate + coenzyme A(4-) + H+  (cytosol)

3. palmitoyl-CoA hydrolase (3.1.2.2|3.1.2.22)
   (3Z)-octenoyl-CoA + H2O -> (3Z)-octenoate + coenzyme A(4-) + H+  (peroxisome)

4. enoyl-CoA hydratase (4.2.1.17|4.2.1.74), EC 1.1.1.35, 2.3.1.16
   (R)-3-hydroxy-icosanoyl-CoA(4-) -> (2E)-icosanoyl-CoA + H2O  (endoplasmic reticulum)

5. 3-hydroxyacyl-CoA dehydrogenase (1.1.1.35|1.1.1.211)
   3-oxo-docosanoyl-CoA(4-) + H+ + NADPH(4-) -> (3S)-3-hydroxy-docosanoyl-CoA(4-) + NADP(3-)  (endoplasmic reticulum)

6. enoyl-CoA hydratase (4.2.1.17|4.2.1.74)
   (3S)-3-hydroxy-docosanoyl-CoA(4-) -> (2E)-docosenoyl-CoA + H2O  (endoplasmic reticulum)

7. 3-hydroxyacyl-CoA dehydrogenase (1.1.1.35|1.1.1.211)
   (R)-3-hydroxy-icosanoyl-CoA(4-) + NADP(3-) <-> 3-oxo-icosanoyl-CoA(4-) + H+ + NADPH(4-)  (endoplasmic reticulum)

8. 3-hydroxyacyl-CoA dehydrogenase (1.1.1.35|1.1.1.211)
   3-oxo-tetracosanoyl-CoA + H+ + NADPH(4-) -> (R)-3-hydroxy-tetracosanoyl-CoA + NADP(3-)  (endoplasmic reticulum)

9. enoyl-CoA hydratase (4.2.1.17|4.2.1.74)
   (R)-3-hydroxy-tetracosanoyl-CoA -> H2O + (2E)-tetracosenoyl-CoA  (endoplasmic reticulum)

Subsystem: Fatty acid elongation